Peptidoglycan biosynthesis - Micrococcus sp. HOU01
KEGG pathway micu00550
Organism: Micrococcus sp. HOU01 (Prokaryotes > Bacteria > Actinomycetota > Micrococcus)
Genes are placed on KEGG's reference pathway by orthology. The organism may not use every step.
Only part of this genome's gene assignments is listed here.
Class: Metabolism > Glycan biosynthesis and metabolism

Peptidoglycan is a macromolecule made of long aminosugar strands cross-linked by short peptides. It forms the cell wall in bacteria surrounding the cytoplasmic membrane. The glycan strands are typically comprised of repeating N-acetylglucosamine (GlcNAc) and N-acetylmuramic acid (MurNAc) disaccharides. Each MurNAc is linked to a peptide of three to five amino acid residues. Disaccharide subunits are first assembled on the cytoplasmic side of the bacterial membrane on a polyisoprenoid anchor (lipid I and II). Polymerization of disaccharide subunits by transglycosylases and cross-linking of glycan strands by transpeptidases occur on the other side of the membrane. Bacterial cell wall biosynthesis inhibitors form a major class of antibiotics.

Reactions
  UDP-N-acetyl-alpha-D-glucosamine => UDP-N-acetyl-3-(1-carboxyvinyl)-D-glucosamine. Phosphoenolpyruvate + UDP-N-acetyl-alpha-D-glucosamine <=> UDP-N-acetyl-3-(1-carboxyvinyl)-D-glucosamine + Orthophosphate (R00660, EC 2.5.1.7). Catalysed by UDP-N-acetylglucosamine 1-carboxyvinyltransferase: murA (SOY78_08225).
  UDP-N-acetylmuramate => UDP-N-acetylmuramoyl-L-alanine. ATP + UDP-N-acetylmuramate + L-Alanine <=> ADP + Orthophosphate + UDP-N-acetylmuramoyl-L-alanine (R03193, EC 6.3.2.8). Catalysed by UDP-N-acetylmuramate--alanine ligase: murC (SOY78_05635).
  UDP-N-acetylmuramoyl-L-alanyl-gamma-D-glutamyl-L-lysine + D-Alanyl-D-alanine => UDPMurNAc(oyl-L-Ala-D-gamma-Glu-L-Lys-D-Ala-D-Ala). ATP + UDP-N-acetylmuramoyl-L-alanyl-gamma-D-glutamyl-L-lysine + D-Alanyl-D-alanine <=> ADP + Orthophosphate + UDPMurNAc(oyl-L-Ala-D-gamma-Glu-L-Lys-D-Ala-D-Ala) (R04573, EC 6.3.2.10). Catalysed by UDP-N-acetylmuramoyl-tripeptide--D-alanyl-D-alanine ligase: murF (SOY78_05610).
  UDPMurNAc(oyl-L-Ala-D-gamma-Glu-L-Lys-D-Ala-D-Ala) + di-trans,poly-cis-Undecaprenyl phosphate => MurAc(oyl-L-Ala-D-gamma-Glu-L-Lys-D-Ala-D-Ala)-diphospho-undecaprenol. UDPMurNAc(oyl-L-Ala-D-gamma-Glu-L-Lys-D-Ala-D-Ala) + di-trans,poly-cis-Undecaprenyl phosphate <=> UMP + MurAc(oyl-L-Ala-D-gamma-Glu-L-Lys-D-Ala-D-Ala)-diphospho-undecaprenol (R05629, EC 2.7.8.13). Catalysed by phospho-N-acetylmuramoyl-pentapeptide-transferase: mraY (SOY78_05615).
  MurAc(oyl-L-Ala-D-gamma-Glu-L-Lys-D-Ala-D-Ala)-diphospho-undecaprenol => Undecaprenyl-diphospho-N-acetylmuramoyl-(N-acetylglucosamine)-L-alanyl-gamma-D-glutamyl-L-lysyl-D-alanyl-D-alanine. MurAc(oyl-L-Ala-D-gamma-Glu-L-Lys-D-Ala-D-Ala)-diphospho-undecaprenol + UDP-N-acetyl-alpha-D-glucosamine <=> Undecaprenyl-diphospho-N-acetylmuramoyl-(N-acetylglucosamine)-L-alanyl-gamma-D-glutamyl-L-lysyl-D-alanyl-D-alanine + UDP (R05662, EC 2.4.1.227). Catalysed by UDP-N-acetylglucosamine--N-acetylmuramyl-(pentapeptide) pyrophosphoryl-undecaprenol N-acetylglucosamine transferase: murG (SOY78_05630).
  UDP-N-acetylmuramoyl-L-alanyl-gamma-D-glutamyl-meso-2,6-diaminopimelate + D-Alanyl-D-alanine => UDP-N-acetylmuramoyl-L-alanyl-D-glutamyl-6-carboxy-L-lysyl-D-alanyl-D-alanine. ATP + UDP-N-acetylmuramoyl-L-alanyl-gamma-D-glutamyl-meso-2,6-diaminopimelate + D-Alanyl-D-alanine <=> ADP + Orthophosphate + UDP-N-acetylmuramoyl-L-alanyl-D-glutamyl-6-carboxy-L-lysyl-D-alanyl-D-alanine (R04617, EC 6.3.2.10). Catalysed by UDP-N-acetylmuramoyl-tripeptide--D-alanyl-D-alanine ligase: murF.
  UDP-N-acetylmuramoyl-L-alanyl-D-glutamyl-6-carboxy-L-lysyl-D-alanyl-D-alanine + di-trans,poly-cis-Undecaprenyl phosphate => Undecaprenyl-diphospho-N-acetylmuramoyl-L-alanyl-D-glutamyl-meso-2,6-diaminopimeloyl-D-alanyl-D-alanine. UDP-N-acetylmuramoyl-L-alanyl-D-glutamyl-6-carboxy-L-lysyl-D-alanyl-D-alanine + di-trans,poly-cis-Undecaprenyl phosphate <=> UMP + Undecaprenyl-diphospho-N-acetylmuramoyl-L-alanyl-D-glutamyl-meso-2,6-diaminopimeloyl-D-alanyl-D-alanine (R05630, EC 2.7.8.13). Catalysed by phospho-N-acetylmuramoyl-pentapeptide-transferase: mraY.
  Undecaprenyl-diphospho-N-acetylmuramoyl-L-alanyl-D-glutamyl-meso-2,6-diaminopimeloyl-D-alanyl-D-alanine => Undecaprenyl-diphospho-N-acetylmuramoyl-(N-acetylglucosamine)-L-alanyl-D-glutamyl-meso-2,6-diaminopimeloyl-D-alanyl-D-alanine. Undecaprenyl-diphospho-N-acetylmuramoyl-L-alanyl-D-glutamyl-meso-2,6-diaminopimeloyl-D-alanyl-D-alanine + UDP-N-acetyl-alpha-D-glucosamine <=> Undecaprenyl-diphospho-N-acetylmuramoyl-(N-acetylglucosamine)-L-alanyl-D-glutamyl-meso-2,6-diaminopimeloyl-D-alanyl-D-alanine + UDP (R05032, EC 2.4.1.227). Catalysed by UDP-N-acetylglucosamine--N-acetylmuramyl-(pentapeptide) pyrophosphoryl-undecaprenol N-acetylglucosamine transferase: murG.
  D-Alanine <=> D-Alanyl-D-alanine. ATP + 2 D-Alanine <=> ADP + Orthophosphate + D-Alanyl-D-alanine (R01150, EC 6.3.2.4). Catalysed by D-alanine-D-alanine ligase: SOY78_08210.
  di-trans,poly-cis-Undecaprenyl diphosphate => di-trans,poly-cis-Undecaprenyl phosphate. di-trans,poly-cis-Undecaprenyl diphosphate + H2O <=> di-trans,poly-cis-Undecaprenyl phosphate + Orthophosphate (R05627, EC 3.6.1.27). Catalysed by undecaprenyl-diphosphatase: SOY78_06655.

Other genes on the map
  SOY78_00820: penicillin-binding transpeptidase domain-containing protein [K05364]
  SOY78_04070: M15 family metallopeptidase [K07260; EC 3.4.17.14]
